Glutathione metabolism in Escherichia coli KTE159
Subsystem of AGORA2 Escherichia coli KTE159, a genome-scale metabolic model of Escherichia coli KTE159, version 2.01. It holds 8 reactions and 13 genes.

1. (5-Glutamyl)-peptide:amino-acid 5-glutamyltransferase (5GLUP5T1), EC 2.3.2.2
   L-3-Cyanoalanine + L-glutamate + H+ <-> gamma-Glutamyl-beta-cyanoalanine + H2O  (cytosol)
   Genes: A31E_RS05970

2. (5-Glutamyl)-peptide:amino-acid 5-glutamyltransferase (5GLUP5T2), EC 2.3.2.2
   L-3-Cyanoalanine + L-glutamate + 2 H+ -> gamma-Glutamyl-3-aminopropiononitrile + CO2 + H2O  (cytosol)
   Genes: A31E_RS05970

3. Alanyl Aminopeptidase (Cys-Gly) (AMPTASECG), EC 3.4.11.1, 3.4.11.2, 3.4.11.23, 3.4.13.-, 3.4.13.18
   L-cysteinylglycine + H2O -> L-cysteine + Glycine  (cytosol)
   Genes: A31E_RS00225 or A31E_RS01835 or A31E_RS10765 or A31E_RS17640 or A31E_RS20815 or A31E_RS18240 or A31E_RS10205 or (A31E_RS01635 or A31E_RS18240)

4. Gamma-Glutamylcysteine Synthetase (GLUCYS), EC 6.3.2.2
   ATP + L-cysteine + L-glutamate -> ADP + gamma-L-Glutamyl-L-cysteine + H+ + phosphate  (cytosol)
   Genes: A31E_RS09625

5. Glutathione Synthetase (GTHS), EC 6.3.2.3
   ATP + gamma-L-Glutamyl-L-cysteine + Glycine -> ADP + Reduced glutathione + H+ + phosphate  (cytosol)
   Genes: A31E_RS08400

6. Glutathione Peroxidase (GTHP), EC 1.11.1.9
   2 Reduced glutathione + Hydrogen peroxide -> Oxidized glutathione + 2 H2O  (cytosol)
   Genes: A31E_RS15750

7. glutathione disulfide reductase (GTHRD), EC 1.8.1.7
   2 Reduced glutathione + NADP+ <-> Oxidized glutathione + H+ + NADPH  (cytosol)
   Genes: A31E_RS05705

8. Gamma-glutamyltransferase (GGTA), EC 2.3.2.2
   L-cysteinylglycine + L-glutamate -> Reduced glutathione + H2O  (cytosol)
   Genes: A31E_RS05970